A KEGG organism pathway
Organism: Streptomyces sp. TN58 (Prokaryotes > Bacteria > Actinomycetota > Streptomyces)
Genes are placed on KEGG's reference pathway by orthology. The organism may not use every step.

[Reaction sequence 1]
(1) dTDP-4-oxo-6-deoxy-D-glucose => dTDP-3,4-dioxo-2,6-dideoxy-D-glucose. dTDP-4-oxo-6-deoxy-D-glucose <=> dTDP-3,4-dioxo-2,6-dideoxy-D-glucose + H2O (R05518, EC 4.2.1.159). Catalysed by dTDP-4-dehydro-6-deoxy-alpha-D-glucopyranose 2,3-dehydratase: BSL84_24975.
(2) dTDP-3,4-dioxo-2,6-dideoxy-D-glucose => dTDP-3-amino-2,3,6-trideoxy-4-keto-D-glucose. dTDP-3,4-dioxo-2,6-dideoxy-D-glucose + L-Glutamate <=> dTDP-3-amino-2,3,6-trideoxy-4-keto-D-glucose + 2-Oxoglutarate (R06631, EC 2.6.1.-). Catalysed by dTDP-3-amino-2,3,6-trideoxy-4-keto-D-glucose/dTDP-3-amino-3,4,6-trideoxy-alpha-D-glucose/dTDP-2,6-dideoxy-D-kanosamine transaminase: BSL84_24970.
(3) dTDP-3-amino-2,3,6-trideoxy-4-keto-D-glucose => dTDP-3-N,N-dimethylamino-2,3,6-trideoxy-4-keto-D-glucose. 2 S-Adenosyl-L-methionine + dTDP-3-amino-2,3,6-trideoxy-4-keto-D-glucose <=> 2 S-Adenosyl-L-homocysteine + dTDP-3-N,N-dimethylamino-2,3,6-trideoxy-4-keto-D-glucose (R11045, EC 2.1.1.-). Catalysed by dTDP-3-amino-2,3,6-trideoxy-4-keto-D-glucose/dTDP-3-amino-3,4,6-trideoxy-alpha-D-glucopyranose N,N-dimethyltransferase: BSL84_24965.
(4) dTDP-3-N,N-dimethylamino-2,3,6-trideoxy-4-keto-D-glucose <=> dTDP-3-N,N-dimethylamino-4-oxo-2,3,6-trideoxy-L-allose (R11046, EC 5.1.3.-). Catalysed by 5-epimerase: BSL84_24960.
(5) dTDP-3-N,N-dimethylamino-4-oxo-2,3,6-trideoxy-L-allose <=> dTDP-L-megosamine (R11047). Catalysed by dTDP-4-keto-6-deoxyhexose 4-ketoreductase: BSL84_24955.

[Reaction sequence 2]
(1) D-Glucose 1-phosphate => dTDP-glucose. dTTP + D-Glucose 1-phosphate <=> Diphosphate + dTDP-glucose (R02328, EC 2.7.7.24). Catalysed by glucose-1-phosphate thymidylyltransferase: BSL84_19905.
(2) dTDP-glucose => dTDP-4-oxo-6-deoxy-D-glucose. dTDP-glucose <=> dTDP-4-oxo-6-deoxy-D-glucose + H2O (R06513, EC 4.2.1.46). Catalysed by dTDP-glucose 4,6-dehydratase: BSL84_19910, BSL84_25525.
(3) dTDP-4-oxo-6-deoxy-D-glucose <=> dTDP-4-dehydro-beta-L-rhamnose (R06514, EC 5.1.3.13). Catalysed by dTDP-4-dehydrorhamnose 3,5-epimerase: BSL84_19900.
(4) dTDP-4-dehydro-beta-L-rhamnose => dTDP-L-rhamnose. dTDP-L-rhamnose + NADP+ <=> dTDP-4-dehydro-beta-L-rhamnose + NADPH + H+ (R02777, EC 1.1.1.133). Catalysed by dTDP-4-dehydrorhamnose reductase: BSL84_19915.

[Reaction sequence 3 (genes listed for only part of it)]
(1) dTDP-4-oxo-6-deoxy-D-glucose => dTDP-4-amino-4,6-dideoxy-D-glucose. Reaction R02773. No gene is listed for this step.
(2) dTDP-4-amino-4,6-dideoxy-D-glucose => dTDP-3-oxo-4,6-dideoxy-D-glucose. Reaction R08583. No gene is listed for this step.
(3) dTDP-3-oxo-4,6-dideoxy-D-glucose => dTDP-3-amino-3,4,6-trideoxy-D-glucose. dTDP-3-oxo-4,6-dideoxy-D-glucose + L-Glutamate <=> dTDP-3-amino-3,4,6-trideoxy-D-glucose + 2-Oxoglutarate (R06426, EC 2.6.1.106). Catalysed by dTDP-3-amino-2,3,6-trideoxy-4-keto-D-glucose/dTDP-3-amino-3,4,6-trideoxy-alpha-D-glucose/dTDP-2,6-dideoxy-D-kanosamine transaminase: BSL84_24970.
(4) dTDP-3-amino-3,4,6-trideoxy-D-glucose => dTDP-D-desosamine. dTDP-3-amino-3,4,6-trideoxy-D-glucose + 2 S-Adenosyl-L-methionine <=> dTDP-D-desosamine + 2 S-Adenosyl-L-homocysteine (R06427, EC 2.1.1.234). Catalysed by dTDP-3-amino-2,3,6-trideoxy-4-keto-D-glucose/dTDP-3-amino-3,4,6-trideoxy-alpha-D-glucopyranose N,N-dimethyltransferase: BSL84_24965.

[Further reactions]
  dTDP-3-methyl-4-oxo-2,6-dideoxy-D-glucose <=> dTDP-3-methyl-4-oxo-2,6-dideoxy-L-allose (R08934, EC 5.1.3.-). Catalysed by 5-epimerase: BSL84_24960.
  dTDP-4-oxo-2,6-dideoxy-D-allose <=> dTDP-4-oxo-2,6-dideoxy-L-mannose (R06433, EC 5.1.3.-). Catalysed by 5-epimerase: BSL84_24960.
  dTDP-3-oxo-2,6-dideoxy-D-glucose <=> dTDP-2,6-dideoxy-D-kanosamine (R08928). Catalysed by dTDP-3-amino-2,3,6-trideoxy-4-keto-D-glucose/dTDP-3-amino-3,4,6-trideoxy-alpha-D-glucose/dTDP-2,6-dideoxy-D-kanosamine transaminase: BSL84_24970.
  dTDP-6-deoxy-beta-L-talose <=> dTDP-L-rhamnose (R10279, EC 5.1.3.25). Catalysed by dTDP-L-rhamnose 4-epimerase: BSL84_04405.

[Compounds on the reference map, across all species]
D-Glucose 1-phosphate; dTDP-4-dehydro-beta-L-rhamnose; dTDP-glucose; dTDP-6-deoxy-beta-L-talose; dTDP-L-rhamnose; dTDP-4-amino-4,6-dideoxy-D-glucose; dTDP-D-glucuronate; dTDP-3,4-dioxo-2,6-dideoxy-D-glucose; dTDP-D-fucose; dTDP-4-dimethylamino-4,6-dideoxy-5-C-methyl-D-allose; dTDP-4-oxo-5-C-methyl-L-rhamnose; dTDP-4-amino-4,6-dideoxy-5-C-methyl-D-allose; dTDP-4-oxo-6-deoxy-D-glucose; dTDP-3-oxo-6-deoxy-D-glucose; dTDP-3-oxo-4,6-dideoxy-D-glucose; dTDP-3-amino-3,4,6-trideoxy-D-glucose; dTDP-D-desosamine; dTDP-6-deoxy-D-allose; dTDP-3-methyl-4-oxo-2,6-dideoxy-L-allose; dTDP-L-mycarose; Maltol; dTDP-L-megosamine; dTDP-L-olivose; dTDP-L-oleandrose; dTDP-4-oxo-2,6-dideoxy-D-glucose; dTDP-3-amino-3,6-dideoxy-D-glucose; dTDP-4-oxo-6-deoxy-D-allose; dTDP-4-oxo-2,6-dideoxy-L-mannose; dTDP-4-oxo-2,6-dideoxy-D-allose; dTDP-D-mycaminose; dTDP-3-amino-2,3,6-trideoxy-4-keto-D-glucose; dTDP-5-dimethyl-L-lyxose; dTDP-3-oxo-2,6-dideoxy-D-glucose; dTDP-2,6-dideoxy-D-kanosamine; dTDP-D-angolosamine; dTDP-4-oxo-2,3,6-trideoxy-D-glucose; dTDP-4-amino-2,3,4,6-tetradeoxy-D-glucose; dTDP-D-forosamine; dTDP-3-methyl-4-oxo-2,6-dideoxy-D-glucose; dTDP-3-amino-3,6-dideoxy-alpha-D-galactopyranose; dTDP-3-dimethylamino-3,6-dideoxy-alpha-D-galactopyranose; dTDP-3-dehydro-6-deoxy-alpha-D-galactopyranose; dTDP-3-acetamido-3,6-dideoxy-alpha-D-galactopyranose; dTDP-alpha-D-fucofuranose; dTDP-3-O-methyl-4-oxo-2,6-dideoxy-L-mannose; dTDP-3-N,N-dimethylamino-2,3,6-trideoxy-4-keto-D-glucose; dTDP-3-N,N-dimethylamino-4-oxo-2,3,6-trideoxy-L-allose; dTDP-4-hydroxyamino-4,6-dideoxy-alpha-D-glucose; dTDP-4-deoxy-4-thio-alpha-D-digitoxose; dTDP-3-O-methyl-beta-L-rhamnose; dTDP-4-oxo-alpha-D-xylose; dTDP-4-oxo-2-deoxy-alpha-D-pentos-2-ene; dTDP-4-oxo-2-deoxy-beta-L-xylose; dTDP-4-amino-2,4-dideoxy-beta-L-xylose; dTDP-4-methylamino-2,4-dideoxy-beta-L-xylose; dTDP-4-ethylamino-3-O-methyl-2,4-dideoxy-L-threo-pentopyranose; dTDP-3-methyl-4-oxo-alpha-D-ribopyranose; dTDP-madurosamine

Name of this pathway: Polyketide sugar unit biosynthesis - Streptomyces sp. TN58
KEGG pathway sttn00523
Class: Metabolism > Metabolism of terpenoids and polyketides

[Modules complete in this genome]
  dTDP-L-Rha biosynthesis, Glc-1P => dTDP-L-Rha (M00793)
  dTDP-L-megosamine biosynthesis (M00800)

[Related pathways]
  Novobiocin biosynthesis; Amino sugar and nucleotide sugar metabolism; Streptomycin biosynthesis; Biosynthesis of enediyne antibiotics
